ROS detoxification in Pseudomonas aeruginosa DQ8
Subsystem of AGORA2 Pseudomonas aeruginosa DQ8, a genome-scale metabolic model of Pseudomonas aeruginosa DQ8, version 2.01. It holds 3 reactions and 15 genes.
Reactions are grouped by the subsystem they have in other AGORA2 strains.

1. Superoxide Dismutase, EC 1.15.1.1
   2 proton + 2 superoxide → Hydrogen peroxide + O2  (cytoplasm)
   Genes: B350_RS0120745 or B350_RS0120230 or WP_003094005.1 or WP_003098862.1

2. hydrogen peroxide reductase (thioredoxin), EC 1.11.1.7
   Hydrogen peroxide + Reduced thioredoxin → 2 Water + Oxidized thioredoxin  (cytoplasm)
   Genes: B350_RS0104695 or B350_RS0118800 or WP_016263806.1 or B350_RS0107655

3. Hydrogen-Peroxide:Hydrogen-Peroxide Oxidoreductase Ec:1.11.1.6
   2 Hydrogen peroxide → 2 Water + O2  (cytoplasm)
   Genes: WP_003103909.1 or WP_003094881.1 or WP_003139801.1 or B350_RS0128145 or B350_RS0122050 or B350_RS0105110 or B350_RS0111065 or WP_003094881.1 or B350_RS0128145 or WP_003139801.1 or B350_RS0122050 or B350_RS0105110 or B350_RS0111065 or WP_003103909.1